AGORA2 Enterococcus faecium EnGen0312: Beta-alanine metabolism
Organism: Enterococcus faecium EnGen0312
4 reactions and 12 genes.

- 4-Aminobutanal + H2O + NAD+ → 4-Aminobutanoate + 2 H+ + NADH in the cytosol. Aminobutyraldehyde Dehydrogenase (EC 1.2.1.-, 1.2.1.19, 1.2.1.3), encoded by E6A31_RS02070 [WP_002286873.1] or UKQ_RS08780.
- L-aspartate + H+ → beta-alanine + CO2 in the cytosol. Aspartate 1-Decarboxylase (EC 4.1.1.11, 4.1.1.15), encoded by 1158652.3.2836.peg.
- beta-Alanopine + H2O + NAD+ ⇌ beta-alanine + H+ + NADH + Pyruvate in the cytosol. N-(D-1-carboxyethyl)-beta-alanine:NAD+ oxidoreductase(beta-alanine-forming), encoded by UKQ_RS14180 or UKQ_RS14515 or E6A31_RS08025 [WP_002296121.1] or E6A31_RS08325 [WP_002297192.1] or UKQ_RS15690 or UKQ_RS18730 or WP_002288392.1.
- H2O + N-Acetyl-beta-alanine ⇌ Acetate + beta-alanine in the cytosol. N-Acetyl-beta-alanine amidohydrolase, encoded by UKQ_RS18450 or nagA [WP_002289803.1].